# Inositol phosphate metabolism - Streptomyces sp. CB09001
KEGG pathway stcb00562
Organism: Streptomyces sp. CB09001
Projected from a reference pathway through KEGG orthologs, so not all of it need apply to this organism.
Only part of this genome's gene assignments is listed here.
Class: Metabolism > Carbohydrate metabolism

## Reactions
* 2-Deoxy-5-keto-D-gluconic acid => 2-Deoxy-5-keto-D-gluconic acid 6-phosphate. 2-Deoxy-5-keto-D-gluconic acid + ATP <=> 2-Deoxy-5-keto-D-gluconic acid 6-phosphate + ADP (R05661, EC 2.7.1.92). Catalysed by 5-dehydro-2-deoxygluconokinase: iolC (C4J65_31295).
